NAD metabolism in Lactobacillus reuteri lpuph
Subsystem of AGORA2 Lactobacillus reuteri lpuph, a genome-scale metabolic model of Lactobacillus reuteri lpuph, version 2.01. It holds 12 reactions and 13 genes.
Reactions are grouped by the subsystem they have in other AGORA2 strains.

1. NAD Kinase, EC 2.7.1.23
   ATP + NAD+ → ADP + H+ + NADP+  (cytoplasm)
   Genes: ECQ_RS0100855 or WP_003672236.1

2. NAD kinase (dTTP), EC 2.7.1.23
   dTTP + NAD+ → dTDP + H+ + NADP+  (cytoplasm)
   Genes: ECQ_RS0100855 or WP_003672236.1

3. NAD synthase (nh3), EC 6.3.1.5, 6.3.5.1
   ATP + Deamino-NAD+ + Ammonium → AMP + H+ + NAD+ + Diphosphate  (cytoplasm)
   Genes: 863368.3.312.peg

4. NAD Synthase (Glutamine-Hydrolysing), EC 6.3.5.1
   ATP + Deamino-NAD+ + L-glutamine + H2O → AMP + L-glutamate + H+ + NAD+ + Diphosphate  (cytoplasm)
   Genes: WP_003669720.1

5. NAPRTase, EC 2.4.2.11
   H+ + Nicotinate + 5-Phospho-alpha-D-ribose 1-diphosphate → Nicotinate D-ribonucleotide + Diphosphate  (cytoplasm)
   Genes: WP_019253487.1 or WP_003670572.1 or ECQ_RS0101705

6. Nicotinate-Nucleotide Adenylyltransferase, EC 2.7.7.1, 2.7.7.18
   ATP + H+ + Nicotinate D-ribonucleotide → Deamino-NAD+ + Diphosphate  (cytoplasm)
   Genes: 863368.3.434.peg

7. Nicotinate-nucleotide dimethylbenzimidazole phosphoribosyltransferase, EC 2.4.2.21
   5,6-Dimethylbenzimidazole + Nicotinate D-ribonucleotide → N1-(5-Phospho-alpha-D-ribosyl)-5,6-dimethylbenzimidazole + H+ + Nicotinate  (cytoplasm)

8. nucleotide phosphatase, EC 2.4.2.1
   H+ + Nicotinate + alpha-D-Ribose 1-phosphate ⇌ Nicotinate D-ribonucleoside + phosphate  (cytoplasm)
   Genes: ECQ_RS0103155 or WP_003665392.1

9. nicotinamide-nucleotide adenylyltransferase, EC 2.7.7.1, 2.7.7.18
   ATP + H+ + NMN → NAD+ + Diphosphate  (cytoplasm)
   Genes: ECQ_RS0102330

10. NMN phosphatase, EC 3.1.3.2
   ADP + H+ + NMN → ATP + N-Ribosylnicotinamide  (cytoplasm)
   Genes: ECQ_RS0109640

11. Purine-Nucleoside Phosphorylase, EC 2.4.2.-, 2.4.2.1
   phosphate + N-Ribosylnicotinamide ⇌ H+ + Nicotinamide + alpha-D-Ribose 1-phosphate  (cytoplasm)
   Genes: ECQ_RS0103155 or WP_003665392.1

12. Nicotinamide Ribotide (NMN) Synthetase, EC 2.4.2.12
   H+ + Nicotinamide + 5-Phospho-alpha-D-ribose 1-diphosphate → NMN + Diphosphate  (cytoplasm)
   Genes: ECQ_RS11090

Genes: ECQ_RS0100855, WP_003672236.1, 863368.3.312.peg, WP_003669720.1, WP_019253487.1, WP_003670572.1, ECQ_RS0101705, ECQ_RS0102330, ECQ_RS0109640, ECQ_RS11090, 863368.3.434.peg, ECQ_RS0103155, WP_003665392.1